Dermacoccus_nishinomiyaensis (opencobra/cobratoolbox): Fatty acid synthesis
Organism: Dermacoccus nishinomiyaensis
126 reactions and 16 genes.

reaction | equation | compartment | EC | gene rule | PMID
3-hydroxyacyl-[acyl-carrier-protein] dehydratase (n-C12:1) | (R)-3-hydroxy-cis-dodec-5-enoyl-[acyl-carrier protein] -> H2O + trans-3-cis-5-dodecenoyl-[acyl-carrier protein] | cytosol | 4.2.1.61 | - | -
3-hydroxyacyl-[acyl-carrier-protein] dehydratase (n-C14:1) | (R)-3-hydroxy-cis-myristol-7-eoyl-[acyl-carrier protein] -> H2O + trans-3-cis-7-myristoleoyl-[acyl-carrier protein] | cytosol | 4.2.1.61 | - | -
3-hydroxyacyl-[acyl-carrier-protein] dehydratase (n-C16:1) | (R)-3-hydroxy-cis-palm-9-eoyl-[acyl-carrier protein] -> H2O + trans-3-cis-9-palmitoleoyl-[acyl-carrier protein] | cytosol | 4.2.1.61 | - | -
3-hydroxyacyl-[acyl-carrier-protein] dehydratase (n-C18:1) | (R)-3-hydroxy-cis-vacc-11-enoyl-[acyl-carrier protein] -> H2O + trans-3-cis-11-vacceoyl-[acyl-carrier protein] | cytosol | 4.2.1.61 | - | -
3-oxoacyl-[acyl-carrier-protein] synthase (n-C12:1) | H+ + Malonyl-[acyl-carrier protein] + cis-dec-3-enoyl-[acyl-carrier protein] (n-C10:1) -> acyl carrier protein + CO2 + 3-oxo-cis-dodec-5-enoyl-[acyl-carrier protein] | cytosol | 2.3.1.41 | - | -
acyl-[acyl-carrier-protein] synthetase  (n-C18:0) | ATP + acyl carrier protein + octadecanoate (n-C18:0) -> AMP + Diphosphate + Octadecanoyl-ACP (n-C18:0ACP) | cytosol | 6.2.1.20 | - | -
acyl-[acyl-carrier-protein] synthetase  (n-C12:0) | ATP + acyl carrier protein + laurate -> Dodecanoyl-ACP (n-C12:0ACP) + AMP + Diphosphate | cytosol | 6.2.1. | - | -
3-oxoacyl-[acyl-carrier-protein] synthase (n-C14:0) | H+ + Malonyl-[acyl-carrier protein] + Dodecanoyl-ACP (n-C12:0ACP) -> acyl carrier protein + CO2 + 3-Oxotetradecanoyl-[acyl-carrier protein] | cytosol | 2.3.1.86 | g.244937.CDS.1286 and g.244937.CDS.1197 | -
3-oxoacyl-[acyl-carrier-protein] reductase (n-C14:0) | H+ + NADPH + 3-Oxotetradecanoyl-[acyl-carrier protein] <-> NADP+ + (R)-3-Hydroxytetradecanoyl-[acyl-carrier protein] | cytosol | 1.1.1.100, 2.3.1.-, 2.3.1.85 | g.244937.CDS.630 or g.244937.CDS.749 or g.244937.CDS.2235 or g.244937.CDS.1273 or g.244937.CDS.1923 or g.244937.CDS.333 or g.244937.CDS.214 | -
3-hydroxyacyl-[acyl-carrier-protein] dehydratase (n-C14:0) | (R)-3-Hydroxytetradecanoyl-[acyl-carrier protein] -> H2O + trans-Tetradec-2-enoyl-[acyl-carrier protein] | cytosol | 2.3.1.-, 2.3.1.85, 2.3.1.86 | - | -
enoyl-[acyl-carrier-protein] reductase (NADH) (n-C14:0) | H+ + NADH + trans-Tetradec-2-enoyl-[acyl-carrier protein] -> NAD+ + Myristoyl-ACP (n-C14:0ACP) | cytosol | 2.3.1.- | g.244937.CDS.1321 | -
3-oxoacyl-[acyl-carrier-protein] synthase (n-C16:0) | H+ + Malonyl-[acyl-carrier protein] + Myristoyl-ACP (n-C14:0ACP) -> acyl carrier protein + CO2 + 3-Oxohexadecanoyl-[acyl-carrier protein] | cytosol | 2.3.1.86 | g.244937.CDS.1197 and g.244937.CDS.1286 | -
3-oxoacyl-[acyl-carrier-protein] reductase (n-C16:0) | H+ + NADPH + 3-Oxohexadecanoyl-[acyl-carrier protein] <-> NADP+ + R-3-hydroxypalmitoyl-[acyl-carrier protein] | cytosol | 1.1.1.100, 2.3.1.-, 2.3.1.85 | g.244937.CDS.630 or g.244937.CDS.2235 or g.244937.CDS.749 or g.244937.CDS.1923 or g.244937.CDS.1273 or g.244937.CDS.214 or g.244937.CDS.333 | -
3-hydroxyacyl-[acyl-carrier-protein] dehydratase (n-C16:0) | R-3-hydroxypalmitoyl-[acyl-carrier protein] -> H2O + trans-Hexadec-2-enoyl-[acyl-carrier protein] | cytosol | 2.3.1.-, 2.3.1.85, 2.3.1.86 | - | -
enoyl-[acyl-carrier-protein] reductase (NADH) (n-C16:0) | H+ + NADH + trans-Hexadec-2-enoyl-[acyl-carrier protein] -> NAD+ + Palmitoyl-ACP (n-C16:0ACP) | cytosol | 1.3.1.9 | g.244937.CDS.1321 | -
3-oxoacyl-[acyl-carrier-protein] synthase (n-C18:0) | H+ + Malonyl-[acyl-carrier protein] + Palmitoyl-ACP (n-C16:0ACP) -> acyl carrier protein + CO2 + 3-Oxooctadecanoyl-[acyl-carrier protein] | cytosol | 2.3.1.41 | g.244937.CDS.1286 and g.244937.CDS.1197 | -
3-oxoacyl-[acyl-carrier-protein] reductase (n-C18:0) | H+ + NADPH + 3-Oxooctadecanoyl-[acyl-carrier protein] <-> NADP+ + (R)-3-Hydroxyoctadecanoyl-[acyl-carrier protein] | cytosol | 1.1.1.100 | g.244937.CDS.2235 or g.244937.CDS.749 or g.244937.CDS.630 or g.244937.CDS.214 or g.244937.CDS.333 or g.244937.CDS.1923 or g.244937.CDS.1273 | -
3-hydroxyacyl-[acyl-carrier-protein] dehydratase (n-C18:0) | (R)-3-Hydroxyoctadecanoyl-[acyl-carrier protein] -> H2O + trans-octadec-2-enoyl-[acyl-carrier protein] | cytosol | 2.3.1.-, 4.2.1.-, 4.2.1.61 | - | -
enoyl-[acyl-carrier-protein] reductase (NADH) (n-C18:0) | H+ + NADH + trans-octadec-2-enoyl-[acyl-carrier protein] -> NAD+ + Octadecanoyl-ACP (n-C18:0ACP) | cytosol | 1.3.1.9 | g.244937.CDS.1321 | -
3-hydroxy-palmetoyl-ACP synthesis | 2 H+ + NADPH + Malonyl-[acyl-carrier protein] + Myristoyl-ACP (n-C14:0ACP) -> NADP+ + acyl carrier protein + R-3-hydroxypalmitoyl-[acyl-carrier protein] + CO2 | cytosol | - | - | -
3-oxoacyl-[acyl-carrier-protein] synthase (n-C14:1) | H+ + Malonyl-[acyl-carrier protein] + cis-dodec-5-enoyl-[acyl-carrier protein] (n-C12:1) -> acyl carrier protein + CO2 + 3-oxo-cis-myristol-7-eoyl-[acyl-carrier protein] | cytosol | 2.3.1.41 | - | -
3-oxoacyl-[acyl-carrier-protein] synthase (n-C16:1) | H+ + Malonyl-[acyl-carrier protein] + cis-tetradec-7-enoyl-[acyl-carrier protein] (n-C14:1) -> acyl carrier protein + CO2 + 3-oxo-cis-palm-9-eoyl-[acyl-carrier protein] | cytosol | 2.3.1.41 | - | -
3-oxoacyl-[acyl-carrier-protein] synthase (n-C18:1) | H+ + Malonyl-[acyl-carrier protein] + cis-hexadec-9-enoyl-[acyl-carrier protein] (n-C16:1) -> acyl carrier protein + CO2 + 3-oxo-cis-vacc-11-enoyl-[acyl-carrier protein] | cytosol | 2.3.1.179 | - | -
2-methylpropionyl-ACPmalonyl-[acyl-carrier-protein] C-acyltransferase (decarboxylating) | H+ + Malonyl-[acyl-carrier protein] + 2-methylpropionyl-ACP,isobutyryl-ACP -> acyl carrier protein + CO2 + 4-methyl-3-oxo-pentanoyl-ACP | cytosol | - | g.244937.CDS.1286 and g.244937.CDS.1197 | -
4-methyl-3-oxo-pentanoyl-ACPNADP+ oxidoreductase | H+ + NADPH + 4-methyl-3-oxo-pentanoyl-ACP <-> NADP+ + 4-methyl-3-hydroxy-pentanoyl-ACP | cytosol | - | g.244937.CDS.1923 or g.244937.CDS.1273 or g.244937.CDS.214 or g.244937.CDS.333 or g.244937.CDS.630 or g.244937.CDS.2235 or g.244937.CDS.749 | -
3-methylbutanoyl-ACPmalonyl-[acyl-carrier-protein] C-acyltransferase (decarboxylating) | H+ + Malonyl-[acyl-carrier protein] + 3-methylbutanoyl-ACP,isovaleryl-ACP -> acyl carrier protein + CO2 + 5-methyl-3-oxo-hexanoyl-ACP | cytosol | - | g.244937.CDS.1197 and g.244937.CDS.1286 | -
5-methyl-3-oxo-hexanoyl-ACPNADP+ oxidoreductase | H+ + NADPH + 5-methyl-3-oxo-hexanoyl-ACP <-> NADP+ + 5-methyl-3-hydroxy-hexanoyl-ACP | cytosol | - | g.244937.CDS.630 or g.244937.CDS.2235 or g.244937.CDS.749 or g.244937.CDS.1923 or g.244937.CDS.1273 or g.244937.CDS.214 or g.244937.CDS.333 | -
5-methyl-3-hydroxy-hexanoyl-ACP hydro-lyase | 5-methyl-3-hydroxy-hexanoyl-ACP -> H2O + 5-methyl-trans-hex-2-enoyl-ACP | cytosol | - | unknown gene | -
5-methyl-trans-hex-2-enoyl-ACPNAD+ oxidoreductase (A-specific) | H+ + NADH + 5-methyl-trans-hex-2-enoyl-ACP -> NAD+ + 5-methyl-hexanoyl-ACP | cytosol | - | g.244937.CDS.1321 | -
5-methyl-hexanoyl-ACPmalonyl-[acyl-carrier-protein] C-acyltransferase (decarboxylating) | H+ + Malonyl-[acyl-carrier protein] + 5-methyl-hexanoyl-ACP -> acyl carrier protein + CO2 + 7-methyl-3-oxo-octanoyl-ACP | cytosol | - | g.244937.CDS.1286 and g.244937.CDS.1197 | -
7-methyl-3-oxo-octanoyl-ACPNADP+ oxidoreductase | H+ + NADPH + 7-methyl-3-oxo-octanoyl-ACP <-> NADP+ + 7-methyl-3-hydroxy-octanoyl-ACP | cytosol | - | g.244937.CDS.1923 or g.244937.CDS.1273 or g.244937.CDS.333 or g.244937.CDS.214 or g.244937.CDS.630 or g.244937.CDS.2235 or g.244937.CDS.749 | -
7-methyl-3-hydroxy-octanoyl-ACP hydro-lyase | 7-methyl-3-hydroxy-octanoyl-ACP -> H2O + 7-methyl-trans-oct-2-enoyl-ACP | cytosol | - | unknown gene | -
7-methyl-trans-oct-2-enoyl-ACPNAD+ oxidoreductase (A-specific) | H+ + NADH + 7-methyl-trans-oct-2-enoyl-ACP -> NAD+ + 7-methyl-octanoyl-ACP | cytosol | - | g.244937.CDS.1321 | -
7-methyl-octanoyl-ACPmalonyl-[acyl-carrier-protein] C-acyltransferase (decarboxylating) | H+ + Malonyl-[acyl-carrier protein] + 7-methyl-octanoyl-ACP -> acyl carrier protein + CO2 + 9-methyl-3-oxo-decanoyl-ACP | cytosol | - | g.244937.CDS.1286 and g.244937.CDS.1197 | -
9-methyl-3-oxo-decanoyl-ACPNADP+ oxidoreductase | H+ + NADPH + 9-methyl-3-oxo-decanoyl-ACP <-> NADP+ + 9-methyl-3-hydroxy-decanoyl-ACP | cytosol | - | g.244937.CDS.333 or g.244937.CDS.214 or g.244937.CDS.1923 or g.244937.CDS.1273 or g.244937.CDS.2235 or g.244937.CDS.749 or g.244937.CDS.630 | -
9-methyl-3-hydroxy-decanoyl-ACP hydro-lyase | 9-methyl-3-hydroxy-decanoyl-ACP -> H2O + 9-methyl-trans-dec-2-enoyl-ACP | cytosol | - | unknown gene | -
9-methyl-trans-dec-2-enoyl-ACPNAD+ oxidoreductase (A-specific) | H+ + NADH + 9-methyl-trans-dec-2-enoyl-ACP -> NAD+ + 9-methyl-decanoyl-ACP | cytosol | - | g.244937.CDS.1321 | -
9-methyl-decanoyl-ACPmalonyl-[acyl-carrier-protein] C-acyltransferase (decarboxylating) | H+ + Malonyl-[acyl-carrier protein] + 9-methyl-decanoyl-ACP -> acyl carrier protein + CO2 + 11-methyl-3-oxo-dodecanoyl-ACP | cytosol | - | g.244937.CDS.1197 and g.244937.CDS.1286 | -
11-methyl-3-oxo-dodecanoyl-ACPNADP+ oxidoreductase | H+ + NADPH + 11-methyl-3-oxo-dodecanoyl-ACP <-> NADP+ + 11-methyl-3-hydroxy-dodecanoyl-ACP | cytosol | - | g.244937.CDS.333 or g.244937.CDS.214 or g.244937.CDS.1273 or g.244937.CDS.1923 or g.244937.CDS.749 or g.244937.CDS.2235 or g.244937.CDS.630 | -
11-methyl-3-hydroxy-dodecanoyl-ACP hydro-lyase | 11-methyl-3-hydroxy-dodecanoyl-ACP -> H2O + 11-methyl-trans-dodec-2-enoyl-ACP | cytosol | - | unknown gene | -
11-methyl-trans-dodec-2-enoyl-ACPNAD+ oxidoreductase (A-specific) | H+ + NADH + 11-methyl-trans-dodec-2-enoyl-ACP -> NAD+ + 11-methyl-dodecanoyl-ACP | cytosol | - | g.244937.CDS.1321 | -
11-methyl-dodecanoyl-ACPmalonyl-[acyl-carrier-protein] C-acyltransferase (decarboxylating) | H+ + Malonyl-[acyl-carrier protein] + 11-methyl-dodecanoyl-ACP -> acyl carrier protein + CO2 + 13-methyl-3-oxo-tetra-decanoyl-ACP | cytosol | - | g.244937.CDS.1197 and g.244937.CDS.1286 | -
13-methyl-3-oxo-tetra-decanoyl-ACPNADP+ oxidoreductase | H+ + NADPH + 13-methyl-3-oxo-tetra-decanoyl-ACP <-> NADP+ + 13-methyl-3-hydroxy-tetra-decanoyl-ACP | cytosol | - | g.244937.CDS.2235 or g.244937.CDS.749 or g.244937.CDS.630 or g.244937.CDS.333 or g.244937.CDS.214 or g.244937.CDS.1923 or g.244937.CDS.1273 | -
13-methyl-3-hydroxy-tetra-decanoyl-ACP hydro-lyase | 13-methyl-3-hydroxy-tetra-decanoyl-ACP -> H2O + 13-methyl-trans-tetra-dec-2-enoyl-ACP | cytosol | - | unknown gene | -
13-methyl-trans-tetra-dec-2-enoyl-ACPNAD+ oxidoreductase (A-specific) | H+ + NADH + 13-methyl-trans-tetra-dec-2-enoyl-ACP -> NAD+ + 13-methyl-tetra-decanoyl-ACP | cytosol | - | g.244937.CDS.1321 | -
13-methyl-tetra-decanoyl-ACPmalonyl-[acyl-carrier-protein] C-acyltransferase (decarboxylating) | H+ + Malonyl-[acyl-carrier protein] + 13-methyl-tetra-decanoyl-ACP -> acyl carrier protein + CO2 + 15-methyl-3-oxo-hexa-decanoyl-ACP | cytosol | - | g.244937.CDS.1197 and g.244937.CDS.1286 | -
15-methyl-3-oxo-hexa-decanoyl-ACPNADP+ oxidoreductase | H+ + NADPH + 15-methyl-3-oxo-hexa-decanoyl-ACP <-> NADP+ + 15-methyl-3-hydroxy-hexa-decanoyl-ACP | cytosol | - | g.244937.CDS.749 or g.244937.CDS.2235 or g.244937.CDS.630 or g.244937.CDS.214 or g.244937.CDS.333 or g.244937.CDS.1273 or g.244937.CDS.1923 | -
15-methyl-3-hydroxy-hexa-decanoyl-ACP hydro-lyase | 15-methyl-3-hydroxy-hexa-decanoyl-ACP -> H2O + 15-methyl-trans-hexa-dec-2-enoyl-ACP | cytosol | - | unknown gene | -
15-methyl-trans-hexa-dec-2-enoyl-ACPNAD+ oxidoreductase (A-specific) | H+ + NADH + 15-methyl-trans-hexa-dec-2-enoyl-ACP -> NAD+ + 15-methyl-hexa-decanoyl-ACP | cytosol | - | g.244937.CDS.1321 | -
4-methyl-3-oxo-hexanoyl-ACPmalonyl-[acyl-carrier-protein] C-acyltransferase (decarboxylating) | H+ + 2-methylbutanoyl-ACP,2-methylbutyryl-ACP + Malonyl-[acyl-carrier protein] -> acyl carrier protein + CO2 + 4-methyl-3-oxo-hexanoyl-ACP | cytosol | - | g.244937.CDS.1286 and g.244937.CDS.1197 | -
4-methyl-3-oxo-hexanoyl-ACPNADP+ oxidoreductase | H+ + NADPH + 4-methyl-3-oxo-hexanoyl-ACP <-> NADP+ + 4-methyl-3-hydroxy-hexanoyl-ACP | cytosol | - | g.244937.CDS.630 or g.244937.CDS.749 or g.244937.CDS.2235 or g.244937.CDS.1273 or g.244937.CDS.1923 or g.244937.CDS.214 or g.244937.CDS.333 | -
4-methyl-3-hydroxy-hexanoyl-ACP hydro-lyase | 4-methyl-3-hydroxy-hexanoyl-ACP -> H2O + 4-methyl-trans-hex-2-enoyl-ACP | cytosol | - | unknown gene | -
4-methyl-trans-hex-2-enoyl-ACPNAD+ oxidoreductase (A-specific) | H+ + NADH + 4-methyl-trans-hex-2-enoyl-ACP -> NAD+ + 4-methyl-hexanoyl-ACP | cytosol | - | g.244937.CDS.1321 | -
4-methyl-hexanoyl-ACPmalonyl-[acyl-carrier-protein] C-acyltransferase (decarboxylating) | H+ + Malonyl-[acyl-carrier protein] + 4-methyl-hexanoyl-ACP -> acyl carrier protein + CO2 + 6-methyl-3-oxo-octanoyl-ACP | cytosol | - | g.244937.CDS.1286 and g.244937.CDS.1197 | -
6-methyl-3-oxo-octanoyl-ACPNADP+ oxidoreductase | H+ + NADPH + 6-methyl-3-oxo-octanoyl-ACP <-> NADP+ + 6-methyl-3-hydroxy-octanoyl-ACP | cytosol | - | g.244937.CDS.2235 or g.244937.CDS.749 or g.244937.CDS.630 or g.244937.CDS.333 or g.244937.CDS.214 or g.244937.CDS.1923 or g.244937.CDS.1273 | -
6-methyl-3-hydroxy-octanoyl-ACP hydro-lyase | 6-methyl-3-hydroxy-octanoyl-ACP -> H2O + 6-methyl-trans-oct-2-enoyl-ACP | cytosol | - | unknown gene | -
6-methyl-trans-oct-2-enoyl-ACPNAD+ oxidoreductase (A-specific) | H+ + NADH + 6-methyl-trans-oct-2-enoyl-ACP -> NAD+ + 6-methyl-octanoyl-ACP | cytosol | - | g.244937.CDS.1321 | -
6-methyl-octanoyl-ACPmalonyl-[acyl-carrier-protein] C-acyltransferase (decarboxylating) | H+ + Malonyl-[acyl-carrier protein] + 6-methyl-octanoyl-ACP -> acyl carrier protein + CO2 + 8-methyl-3-oxo-decanoyl-ACP | cytosol | - | g.244937.CDS.1286 and g.244937.CDS.1197 | -
8-methyl-3-oxo-decanoyl-ACPNADP+ oxidoreductase | H+ + NADPH + 8-methyl-3-oxo-decanoyl-ACP <-> NADP+ + 8-methyl-3-hydroxy-decanoyl-ACP | cytosol | - | g.244937.CDS.630 or g.244937.CDS.2235 or g.244937.CDS.749 or g.244937.CDS.1923 or g.244937.CDS.1273 or g.244937.CDS.333 or g.244937.CDS.214 | -
8-methyl-3-hydroxy-decanoyl-ACP hydro-lyase | 8-methyl-3-hydroxy-decanoyl-ACP -> H2O + 8-methyl-trans-dec-2-enoyl-ACP | cytosol | - | unknown gene | -
8-methyl-trans-dec-2-enoyl-ACPNAD+ oxidoreductase (A-specific) | H+ + NADH + 8-methyl-trans-dec-2-enoyl-ACP -> NAD+ + 8-methyl-decanoyl-ACP | cytosol | - | g.244937.CDS.1321 | -
8-methyl-decanoyl-ACPmalonyl-[acyl-carrier-protein] C-acyltransferase (decarboxylating) | H+ + Malonyl-[acyl-carrier protein] + 8-methyl-decanoyl-ACP -> acyl carrier protein + CO2 + 10-methyl-3-oxo-dodecanoyl-ACP | cytosol | - | g.244937.CDS.1286 and g.244937.CDS.1197 | -
10-methyl-3-oxo-dodecanoyl-ACPNADP+ oxidoreductase | H+ + NADPH + 10-methyl-3-oxo-dodecanoyl-ACP <-> NADP+ + 10-methyl-3-hydroxy-dodecanoyl-ACP | cytosol | - | g.244937.CDS.749 or g.244937.CDS.2235 or g.244937.CDS.630 or g.244937.CDS.333 or g.244937.CDS.214 or g.244937.CDS.1273 or g.244937.CDS.1923 | -
10-methyl-3-hydroxy-dodecanoyl-ACP hydro-lyase | 10-methyl-3-hydroxy-dodecanoyl-ACP -> H2O + 10-methyl-trans-dodec-2-enoyl-ACP | cytosol | - | unknown gene | -
10-methyl-trans-dodec-2-enoyl-ACPNAD+ oxidoreductase (A-specific) | H+ + NADH + 10-methyl-trans-dodec-2-enoyl-ACP -> NAD+ + 10-methyl-dodecanoyl-ACP | cytosol | - | g.244937.CDS.1321 | -
10-methyl-dodecanoyl-ACPmalonyl-[acyl-carrier-protein] C-acyltransferase (decarboxylating) | H+ + Malonyl-[acyl-carrier protein] + 10-methyl-dodecanoyl-ACP -> acyl carrier protein + CO2 + 12-methyl-3-oxo-tetra-decanoyl-ACP | cytosol | - | g.244937.CDS.1197 and g.244937.CDS.1286 | -
12-methyl-3-oxo-tetra-decanoyl-ACPNADP+ oxidoreductase | H+ + NADPH + 12-methyl-3-oxo-tetra-decanoyl-ACP <-> NADP+ + 12-methyl-3-hydroxy-tetra-decanoyl-ACP | cytosol | - | g.244937.CDS.749 or g.244937.CDS.2235 or g.244937.CDS.630 or g.244937.CDS.333 or g.244937.CDS.214 or g.244937.CDS.1273 or g.244937.CDS.1923 | -
12-methyl-3-hydroxy-tetra-decanoyl-ACP hydro-lyase | 12-methyl-3-hydroxy-tetra-decanoyl-ACP -> H2O + 12-methyl-trans-tetra-dec-2-enoyl-ACP | cytosol | - | unknown gene | -
12-methyl-trans-tetra-dec-2-enoyl-ACPNAD+ oxidoreductase (A-specific) | H+ + NADH + 12-methyl-trans-tetra-dec-2-enoyl-ACP -> NAD+ + 12-methyl-tetra-decanoyl-ACP | cytosol | - | g.244937.CDS.1321 | -
12-methyl-tetra-decanoyl-ACPmalonyl-[acyl-carrier-protein] C-acyltransferase (decarboxylating) | H+ + Malonyl-[acyl-carrier protein] + 12-methyl-tetra-decanoyl-ACP -> acyl carrier protein + CO2 + 14-methyl-3-oxo-hexa-decanoyl-ACP | cytosol | - | g.244937.CDS.1286 and g.244937.CDS.1197 | -
14-methyl-3-oxo-hexa-decanoyl-ACPNADP+ oxidoreductase | H+ + NADPH + 14-methyl-3-oxo-hexa-decanoyl-ACP <-> NADP+ + 14-methyl-3-hydroxy-hexa-decanoyl-ACP | cytosol | - | g.244937.CDS.630 or g.244937.CDS.749 or g.244937.CDS.2235 or g.244937.CDS.1273 or g.244937.CDS.1923 or g.244937.CDS.333 or g.244937.CDS.214 | -
14-methyl-3-hydroxy-hexa-decanoyl-ACP hydro-lyase | 14-methyl-3-hydroxy-hexa-decanoyl-ACP -> H2O + 14-methyl-trans-hexa-dec-2-enoyl-ACP | cytosol | - | unknown gene | -
14-methyl-trans-hexa-dec-2-enoyl-ACPNAD+ oxidoreductase (A-specific) | H+ + NADH + 14-methyl-trans-hexa-dec-2-enoyl-ACP -> NAD+ + 14-methyl-hexa-decanoyl-ACP | cytosol | - | g.244937.CDS.1321 | -
10-methyl-trans-undec-2-enoyl-ACPNAD+ oxidoreductase (A-specific) | H+ + NADH + 10-methyl-trans-undec-2-enoyl-ACP -> NAD+ + 10-methyl-undecanoyl-ACP | cytosol | - | g.244937.CDS.1321 | -
10-methyl-undecanoyl-ACPmalonyl-[acyl-carrier-protein] C-acyltransferase (decarboxylating) | H+ + Malonyl-[acyl-carrier protein] + 10-methyl-undecanoyl-ACP -> acyl carrier protein + CO2 + 12-methyl-3-oxo-tridecanoyl-ACP | cytosol | - | g.244937.CDS.1286 and g.244937.CDS.1197 | -
12-methyl-3-oxo-tridecanoyl-ACPNADP+ oxidoreductase | H+ + NADPH + 12-methyl-3-oxo-tridecanoyl-ACP <-> NADP+ + 12-methyl-3-hydroxy-tridecanoyl-ACP | cytosol | - | g.244937.CDS.1923 or g.244937.CDS.1273 or g.244937.CDS.333 or g.244937.CDS.214 or g.244937.CDS.630 or g.244937.CDS.2235 or g.244937.CDS.749 | -
12-methyl-trans-tridec-2-enoyl-ACPNAD+ oxidoreductase (A-specific) | H+ + NADH + 12-methyl-trans-tridec-2-enoyl-ACP -> NAD+ + 12-methyl-tridecanoyl-ACP | cytosol | - | g.244937.CDS.1321 | -
12-methyl-tridecanoyl-ACPmalonyl-[acyl-carrier-protein] C-acyltransferase (decarboxylating) | H+ + Malonyl-[acyl-carrier protein] + 12-methyl-tridecanoyl-ACP -> acyl carrier protein + CO2 + 14-methyl-3-oxo-pentadecanoyl-ACP | cytosol | - | g.244937.CDS.1286 and g.244937.CDS.1197 | -
14-methyl-3-oxo-pentadecanoyl-ACPNADP+ oxidoreductase | H+ + NADPH + 14-methyl-3-oxo-pentadecanoyl-ACP <-> NADP+ + 14-methyl-3-hydroxy-pentadecanoyl-ACP | cytosol | - | g.244937.CDS.1273 or g.244937.CDS.1923 or g.244937.CDS.214 or g.244937.CDS.333 or g.244937.CDS.630 or g.244937.CDS.749 or g.244937.CDS.2235 | -
14-methyl-trans-pentadec-2-enoyl-ACPNAD+ oxidoreductase (A-specific) | H+ + NADH + 14-methyl-trans-pentadec-2-enoyl-ACP -> NAD+ + 14-methyl-pentadecanoyl-ACP | cytosol | - | g.244937.CDS.1321 | -
4-methyl-trans-pent-2-enoyl-ACPNAD+ oxidoreductase (A-specific) | H+ + NADH + 4-methyl-trans-pent-2-enoyl-ACP -> NAD+ + 4-methyl-pentanoyl-ACP | cytosol | - | g.244937.CDS.1321 | -
4-methyl-pentanoyl-ACPmalonyl-[acyl-carrier-protein] C-acyltransferase (decarboxylating) | H+ + Malonyl-[acyl-carrier protein] + 4-methyl-pentanoyl-ACP -> acyl carrier protein + CO2 + 6-methyl-3-oxo-heptanoyl-ACP | cytosol | - | g.244937.CDS.1197 and g.244937.CDS.1286 | -
6-methyl-3-oxo-heptanoyl-ACPNADP+ oxidoreductase | H+ + NADPH + 6-methyl-3-oxo-heptanoyl-ACP <-> NADP+ + 6-methyl-3-hydroxy-heptanoyl-ACP | cytosol | - | g.244937.CDS.214 or g.244937.CDS.333 or g.244937.CDS.1273 or g.244937.CDS.1923 or g.244937.CDS.749 or g.244937.CDS.2235 or g.244937.CDS.630 | -
6-methyl-trans-hept-2-enoyl-ACPNAD+ oxidoreductase (A-specific) | H+ + NADH + 6-methyl-trans-hept-2-enoyl-ACP -> NAD+ + 6-methyl-heptanoyl-ACP | cytosol | - | g.244937.CDS.1321 | -
6-methyl-heptanoyl-ACPmalonyl-[acyl-carrier-protein] C-acyltransferase (decarboxylating) | H+ + Malonyl-[acyl-carrier protein] + 6-methyl-heptanoyl-ACP -> acyl carrier protein + CO2 + 8-methyl-3-oxo-nonanoyl-ACP | cytosol | - | g.244937.CDS.1286 and g.244937.CDS.1197 | -
8-methyl-3-oxo-nonanoyl-ACPNADP+ oxidoreductase | H+ + NADPH + 8-methyl-3-oxo-nonanoyl-ACP <-> NADP+ + 8-methyl-3-hydroxy-nonanoyl-ACP | cytosol | - | g.244937.CDS.214 or g.244937.CDS.333 or g.244937.CDS.1923 or g.244937.CDS.1273 or g.244937.CDS.2235 or g.244937.CDS.749 or g.244937.CDS.630 | -
8-methyl-trans-non-2-enoyl-ACPNAD+ oxidoreductase (A-specific) | H+ + NADH + 8-methyl-trans-non-2-enoyl-ACP -> NAD+ + 8-methyl-nonanoyl-ACP | cytosol | - | g.244937.CDS.1321 | -
8-methyl-nonanoyl-ACPmalonyl-[acyl-carrier-protein] C-acyltransferase (decarboxylating) | H+ + Malonyl-[acyl-carrier protein] + 8-methyl-nonanoyl-ACP -> acyl carrier protein + CO2 + 10-methyl-3-oxo-undecanoyl-ACP | cytosol | - | g.244937.CDS.1197 and g.244937.CDS.1286 | -
10-methyl-3-oxo-undecanoyl-ACPNADP+ oxidoreductase | H+ + NADPH + 10-methyl-3-oxo-undecanoyl-ACP <-> NADP+ + 10-methyl-3-hydroxy-undecanoyl-ACP | cytosol | - | g.244937.CDS.214 or g.244937.CDS.333 or g.244937.CDS.1273 or g.244937.CDS.1923 or g.244937.CDS.749 or g.244937.CDS.2235 or g.244937.CDS.630 | -
3-hydroxyacyl-CoA dehydratase (3-hydroxyisobutyryl-CoA) | H2O + 2-Methylprop-2-enoyl-CoA -> (S)-3-Hydroxyisobutyryl-CoA | cytosol | 4.2.1.17 | g.244937.CDS.285 or g.244937.CDS.2188 or g.244937.CDS.1146 or g.244937.CDS.1036 | -
2-Methylprop-2-enoyl-CoA (2-Methylbut-2-enoyl-CoA) | H2O + 2-methylcrotonoyl-CoA(4-) <-> (2S,3S)-3-hydroxy-2-methylbutanoyl-CoA(4-) | cytosol | - | g.244937.CDS.1036 or g.244937.CDS.1146 or g.244937.CDS.2188 or g.244937.CDS.285 | -
3-hydroxyacyl-CoA dehydrogenase (2-Methylacetoacetyl-CoA) | NAD+ + (2S,3S)-3-hydroxy-2-methylbutanoyl-CoA(4-) <-> H+ + NADH + 2-methylacetoacetyl-CoA(4-) | cytosol | 1.1.1.178, 1.1.1.35 | ((g.244937.CDS.1539 or g.244937.CDS.1146 or g.244937.CDS.2433) and unknown gene) or (g.244937.CDS.1539 or g.244937.CDS.2433 or g.244937.CDS.1146) | -
3-hydroxyacyl-CoA dehydrogenase (acetoacetyl-CoA) | H+ + NADH + Acetoacetyl-CoA <-> NAD+ + (S)-3-hydroxybutanoyl-CoA(4-) | cytosol | 1.1.1.35 | ((g.244937.CDS.1539 or g.244937.CDS.2433 or g.244937.CDS.1146) and unknown gene) or (g.244937.CDS.1146 or g.244937.CDS.2433 or g.244937.CDS.1539) | -
3-hydroxyacyl-CoA dehydratase (3-hydroxybutanoyl-CoA) | (S)-3-hydroxybutanoyl-CoA(4-) <-> H2O + crotonoyl-CoA(4-) | cytosol | 4.2.1.150, 4.2.1.17, 4.2.1.55 | g.244937.CDS.285 or g.244937.CDS.2188 or g.244937.CDS.1146 or g.244937.CDS.1036 | -
3-hydroxyacyl-CoA dehydrogenase (3-oxohexanoyl-CoA) | H+ + NADH + 3-Oxohexanoyl-CoA <-> NAD+ + (S)-3-Hydroxyhexanoyl-CoA | cytosol | 1.1.1.211, 1.1.1.35 | (unknown gene and (g.244937.CDS.1539 or g.244937.CDS.1146 or g.244937.CDS.2433)) or (g.244937.CDS.1539 or g.244937.CDS.1146 or g.244937.CDS.2433) | -
3-hydroxyacyl-CoA dehydrogenase (3-oxooctanoyl-CoA) | H+ + NADH + 3-Oxooctanoyl-CoA <-> NAD+ + (S)-3-Hydroxyoctanoyl-CoA | cytosol | 1.1.1.211, 1.1.1.35 | (unknown gene and (g.244937.CDS.1146 or g.244937.CDS.2433 or g.244937.CDS.1539)) or (g.244937.CDS.1539 or g.244937.CDS.1146 or g.244937.CDS.2433) | -
3-hydroxyacyl-CoA dehydratase (3-hydroxyoctanoyl-CoA) | (S)-3-Hydroxyoctanoyl-CoA <-> H2O + trans-Oct-2-enoyl-CoA | cytosol | 4.2.1.17, 4.2.1.74 | g.244937.CDS.2188 or g.244937.CDS.1146 or g.244937.CDS.285 or g.244937.CDS.1036 | -
3-hydroxyacyl-CoA dehydrogenase (3-oxodecanoyl-CoA) | H+ + NADH + 3-Oxodecanoyl-CoA <-> NAD+ + (S)-3-Hydroxydecanoyl-CoA | cytosol | 1.1.1.211, 1.1.1.35 | (unknown gene and (g.244937.CDS.1539 or g.244937.CDS.2433 or g.244937.CDS.1146)) or (g.244937.CDS.1539 or g.244937.CDS.2433 or g.244937.CDS.1146) | -
3-hydroxyacyl-CoA dehydratase (3-hydroxydecanoyl-CoA) | (S)-3-Hydroxydecanoyl-CoA <-> H2O + trans-Dec-2-enoyl-CoA | cytosol | 4.2.1.17, 4.2.1.74 | g.244937.CDS.1036 or g.244937.CDS.285 or g.244937.CDS.2188 or g.244937.CDS.1146 | -
3-hydroxyacyl-CoA dehydrogenase (3-oxododecanoyl-CoA) | H+ + NADH + 3-Oxododecanoyl-CoA <-> NAD+ + (S)-3-Hydroxydodecanoyl-CoA | cytosol | 1.1.1.211, 1.1.1.35 | ((g.244937.CDS.1539 or g.244937.CDS.1146 or g.244937.CDS.2433) and unknown gene) or (g.244937.CDS.1539 or g.244937.CDS.1146 or g.244937.CDS.2433) | -
3-hydroxyacyl-CoA dehydratase (3-hydroxydodecanoyl-CoA) | (S)-3-Hydroxydodecanoyl-CoA <-> H2O + trans-Dodec-2-enoyl-CoA | cytosol | 4.2.1.17, 4.2.1.74 | g.244937.CDS.2188 or g.244937.CDS.1146 or g.244937.CDS.285 or g.244937.CDS.1036 | -
3-hydroxyacyl-CoA dehydrogenase (3-oxotetradecanoyl-CoA) | H+ + NADH + 3-Oxotetradecanoyl-CoA <-> NAD+ + (S)-3-Hydroxytetradecanoyl-CoA | cytosol | 1.1.1.211, 1.1.1.35 | (unknown gene and (g.244937.CDS.1539 or g.244937.CDS.1146 or g.244937.CDS.2433)) or (g.244937.CDS.1146 or g.244937.CDS.2433 or g.244937.CDS.1539) | -
3-hydroxyacyl-CoA dehydratase (3-hydroxytetradecanoyl-CoA) | (S)-3-Hydroxytetradecanoyl-CoA <-> H2O + trans-Tetradec-2-enoyl-CoA | cytosol | 4.2.1.17, 4.2.1.74 | g.244937.CDS.1146 or g.244937.CDS.2188 or g.244937.CDS.285 or g.244937.CDS.1036 | -
3-hydroxyacyl-CoA dehydrogenase (3-oxohexadecanoyl-CoA) | H+ + NADH + 3-oxopalmitoyl-CoA(4-) <-> NAD+ + (S)-3-Hydroxyhexadecanoyl-CoA | cytosol | 1.1.1.211, 1.1.1.35 | ((g.244937.CDS.1146 or g.244937.CDS.2433 or g.244937.CDS.1539) and unknown gene) or (g.244937.CDS.1146 or g.244937.CDS.2433 or g.244937.CDS.1539) | -
3-hydroxyacyl-CoA dehydratase (3-hydroxyhexadecanoyl-CoA) | (S)-3-Hydroxyhexadecanoyl-CoA <-> H2O + trans-Hexadec-2-enoyl-CoA | cytosol | 4.2.1.17, 4.2.1.74 | g.244937.CDS.1036 or g.244937.CDS.285 or g.244937.CDS.2188 or g.244937.CDS.1146 | -
3-hydroxyadipyl-CoA dehydrogenase (NADH) | NAD+ + (3S)-3-Hydroxyadipyl-CoA -> H+ + NADH + 3-Oxoadipyl-CoA | cytosol | 1.1.1.157, 1.1.1.35 | (unknown gene and (g.244937.CDS.1146 or g.244937.CDS.2433 or g.244937.CDS.1539)) or (g.244937.CDS.1146 or g.244937.CDS.2433 or g.244937.CDS.1539) | -
beta-ketoacyl-ACP synthase | H+ + Malonyl-[acyl-carrier protein] + Acetyl-ACP -> acyl carrier protein + CO2 + Acetoacetyl-ACP | cytosol | 2.3.1.-, 2.3.1.179, 2.3.1.180 | g.244937.CDS.1286 and g.244937.CDS.1197 | -
3-oxoacyl-[acyl-carrier-protein] reductase (n-C4:0) | H+ + NADPH + Acetoacetyl-ACP <-> NADP+ + (3R)-3-Hydroxyacyl-[acyl-carrier protein] | cytosol | 1.1.1.100 | g.244937.CDS.214 or g.244937.CDS.333 or g.244937.CDS.1273 or g.244937.CDS.1923 or g.244937.CDS.749 or g.244937.CDS.2235 or g.244937.CDS.630 | -
3-hydroxyacyl-[acyl-carrier-protein] dehydratase (n-C4:0) | (3R)-3-Hydroxyacyl-[acyl-carrier protein] -> H2O + But-2-enoyl-[acyl-carrier protein] | cytosol | 4.2.1.58 | - | -
enoyl-[acyl-carrier-protein] reductase (NADH) (n-C4:0) | H+ + NADH + But-2-enoyl-[acyl-carrier protein] -> NAD+ + Butyryl-ACP (n-C4:0ACP) | cytosol | 2.3.1.- | g.244937.CDS.1321 | -
3-oxoacyl-[acyl-carrier-protein] synthase (n-C6:0) | H+ + Malonyl-[acyl-carrier protein] + Butyryl-ACP (n-C4:0ACP) -> acyl carrier protein + CO2 + 3-Oxohexanoyl-[acyl-carrier protein] | cytosol | 2.3.1.86 | g.244937.CDS.1286 and g.244937.CDS.1197 | -
3-oxoacyl-[acyl-carrier-protein] reductase (n-C6:0) | H+ + NADPH + 3-Oxohexanoyl-[acyl-carrier protein] <-> NADP+ + (R)-3-Hydroxyhexanoyl-[acyl-carrier protein] | cytosol | 1.1.1.100, 2.3.1.-, 2.3.1.85 | g.244937.CDS.214 or g.244937.CDS.333 or g.244937.CDS.1273 or g.244937.CDS.1923 or g.244937.CDS.749 or g.244937.CDS.2235 or g.244937.CDS.630 | -
3-hydroxyacyl-[acyl-carrier-protein] dehydratase (n-C6:0) | (R)-3-Hydroxyhexanoyl-[acyl-carrier protein] -> H2O + trans-Hex-2-enoyl-[acyl-carrier protein] | cytosol | 2.3.1.-, 2.3.1.85, 2.3.1.86 | - | -
enoyl-[acyl-carrier-protein] reductase (NADH) (n-C6:0) | H+ + NADH + trans-Hex-2-enoyl-[acyl-carrier protein] -> NAD+ + Hexanoyl-ACP (n-C6:0ACP) | cytosol | 2.3.1.- | g.244937.CDS.1321 | -
3-oxoacyl-[acyl-carrier-protein] synthase (n-C8:0) | H+ + Malonyl-[acyl-carrier protein] + Hexanoyl-ACP (n-C6:0ACP) -> acyl carrier protein + CO2 + 3-Oxooctanoyl-[acyl-carrier protein] | cytosol | 2.3.1.86 | g.244937.CDS.1197 and g.244937.CDS.1286 | -
3-oxoacyl-[acyl-carrier-protein] reductase (n-C8:0) | H+ + NADPH + 3-Oxooctanoyl-[acyl-carrier protein] <-> NADP+ + (R)-3-Hydroxyoctanoyl-[acyl-carrier protein] | cytosol | 1.1.1.100, 2.3.1.-, 2.3.1.85 | g.244937.CDS.1273 or g.244937.CDS.1923 or g.244937.CDS.214 or g.244937.CDS.333 or g.244937.CDS.630 or g.244937.CDS.749 or g.244937.CDS.2235 | -
3-hydroxyacyl-[acyl-carrier-protein] dehydratase (n-C8:0) | (R)-3-Hydroxyoctanoyl-[acyl-carrier protein] -> H2O + trans-Oct-2-enoyl-[acyl-carrier protein] | cytosol | 2.3.1.-, 2.3.1.85, 2.3.1.86 | - | -
enoyl-[acyl-carrier-protein] reductase (NADH) (n-C8:0) | H+ + NADH + trans-Oct-2-enoyl-[acyl-carrier protein] -> NAD+ + Octanoyl-ACP (n-C8:0ACP) | cytosol | 2.3.1.- | g.244937.CDS.1321 | -
3-oxoacyl-[acyl-carrier-protein] synthase (n-C10:0) | H+ + Malonyl-[acyl-carrier protein] + Octanoyl-ACP (n-C8:0ACP) -> acyl carrier protein + CO2 + 3-Oxodecanoyl-[acyl-carrier protein] | cytosol | 2.3.1.86 | g.244937.CDS.1197 and g.244937.CDS.1286 | -
3-oxoacyl-[acyl-carrier-protein] reductase (n-C10:0) | H+ + NADPH + 3-Oxodecanoyl-[acyl-carrier protein] <-> NADP+ + (R)-3-Hydroxydecanoyl-[acyl-carrier protein] | cytosol | 1.1.1.100, 2.3.1.-, 2.3.1.85 | g.244937.CDS.2235 or g.244937.CDS.749 or g.244937.CDS.630 or g.244937.CDS.214 or g.244937.CDS.333 or g.244937.CDS.1923 or g.244937.CDS.1273 | -
3-hydroxyacyl-[acyl-carrier-protein] dehydratase (n-C10:0) | (R)-3-Hydroxydecanoyl-[acyl-carrier protein] -> H2O + trans-Dec-2-enoyl-[acyl-carrier protein] | cytosol | 2.3.1.-, 2.3.1.85, 2.3.1.86 | - | -
enoyl-[acyl-carrier-protein] reductase (NADH) (n-C10:0) | H+ + NADH + trans-Dec-2-enoyl-[acyl-carrier protein] -> NAD+ + Decanoyl-ACP (n-C10:0ACP) | cytosol | 2.3.1.- | g.244937.CDS.1321 | -
3-oxoacyl-[acyl-carrier-protein] synthase (n-C12:0) | H+ + Malonyl-[acyl-carrier protein] + Decanoyl-ACP (n-C10:0ACP) -> acyl carrier protein + CO2 + 3-Oxododecanoyl-[acyl-carrier protein] | cytosol | 2.3.1.86 | g.244937.CDS.1286 and g.244937.CDS.1197 | -
3-oxoacyl-[acyl-carrier-protein] reductase (n-C12:0) | H+ + NADPH + 3-Oxododecanoyl-[acyl-carrier protein] <-> NADP+ + (R)-3-Hydroxydodecanoyl-[acyl-carrier protein] | cytosol | 1.1.1.100, 2.3.1.-, 2.3.1.85 | g.244937.CDS.333 or g.244937.CDS.214 or g.244937.CDS.1923 or g.244937.CDS.1273 or g.244937.CDS.2235 or g.244937.CDS.749 or g.244937.CDS.630 | -
3-hydroxyacyl-[acyl-carrier-protein] dehydratase (n-C12:0) | (R)-3-Hydroxydodecanoyl-[acyl-carrier protein] -> H2O + trans-Dodec-2-enoyl-[acyl-carrier protein] | cytosol | 2.3.1.-, 2.3.1.85, 2.3.1.86 | - | -
enoyl-[acyl-carrier-protein] reductase (NADH) (n-C12:0) | H+ + NADH + trans-Dodec-2-enoyl-[acyl-carrier protein] -> NAD+ + Dodecanoyl-ACP (n-C12:0ACP) | cytosol | 2.3.1.- | g.244937.CDS.1321 | -

Genes: g.244937.CDS.2235, g.244937.CDS.749, g.244937.CDS.630, g.244937.CDS.214, g.244937.CDS.333, g.244937.CDS.1923, g.244937.CDS.1273, g.244937.CDS.1197, g.244937.CDS.1286, g.244937.CDS.1321, g.244937.CDS.285, g.244937.CDS.2188, g.244937.CDS.1146, g.244937.CDS.1036, g.244937.CDS.1539, g.244937.CDS.2433